Dyadobacter_sp_SG02 (AuReMe/HoloInteract): lipoate biosynthesis and incorporation (yeast)
Organism: Dyadobacter sp. SG02
4 reactions and 2 genes.

1. octanoyl:GcvH transferase (RXN-13037)
   an octanoyl-[acp] + [glycine cleavage system lipoyl-carrier protein]-L-lysine => a [glycine-cleavage complex H protein] N6-octanoyl-L-lysine + a soluble [acyl-carrier protein] + H+  (cytosol)
   Genes: BMW93_RS33520

2. lipoyl synthase (RXN-14950)
   2 S-adenosyl-L-methionine + a [glycine-cleavage complex H protein] N6-octanoyl-L-lysine + 2 a sulfurated + 2 a reduced [2Fe-2S] ferredoxin => a [glycine-cleavage complex H protein] N6-[(R)-lipoyl]-L-lysine + 2 L-methionine + 2 5'-deoxyadenosine + 2 an unsulfurated + 2 an oxidized [2Fe-2S] ferredoxin  (cytosol)
   Genes: BMW93_RS07395

3. lipoyl synthase (RXN-14957)
   2 S-adenosyl-L-methionine + a [pyruvate dehydrogenase E2 protein] N6-octanoyl-L-lysine + 2 a sulfurated + 2 a reduced [2Fe-2S] ferredoxin => a [pyruvate dehydrogenase E2 protein] N6-lipoyl-L-lysine + 2 L-methionine + 2 5'-deoxyadenosine + 2 an unsulfurated + 2 an oxidized [2Fe-2S] ferredoxin  (cytosol)
   Genes: BMW93_RS07395

4. lipoyl synthase (RXN-14959)
   2 S-adenosyl-L-methionine + a [2-oxoglutarate-dehydrogenase E2 protein] N6-octanoyl-L-lysine + 2 a sulfurated + 2 a reduced [2Fe-2S] ferredoxin => a [2-oxoglutarate dehydrogenase E2 protein] N6-lipoyl-L-lysine + 2 L-methionine + 2 5'-deoxyadenosine + 2 an unsulfurated + 2 an oxidized [2Fe-2S] ferredoxin  (cytosol)
   Genes: BMW93_RS07395